Drug metabolism in Acidaminococcus fermentans DSM 20731 (part 1 of 2)
Subsystem of Acidaminococcus fermentans DSM 20731 (complicatedZ/CGP), a genome-scale metabolic model of Acidaminococcus fermentans DSM 20731. It holds 363 reactions and 13 genes.
The model file names no subsystems; reactions are grouped by the subsystem or pathway that their identifiers have in BiGG, VMH, KEGG or MetaCyc, so a group may be only a fragment of its pathway.

1. Glycerone Phosphate Phosphohydrolase (Fostamatinib), periplasmatic
   O2 [periplasm] + R788 (Fostamatinib) [periplasm] → CO2 [periplasm] + H+ [cytosol] + phosphate [cytosol] + R406 [periplasm]

2. Cytidine Deaminase (Gemcitabine)
   Gemcitabine + H2O + H+ → 2,2-Difluorodeoxyuridine + Ammonium  (cytosol)
   Genes: 591001.3.650.peg

3. Cytochrome Cbb3 oxidase (Ubiquinol), periplasmatic
   4 H+ [cytosol] + 0.5 O2 [cytosol] + Ubiquinol-8 [cytosol] → H2O [cytosol] + 4 H+ [periplasm] + Ubiquinone-8 [cytosol]

4. Nitrazepam Microbiota nitroreduction, irreversible, periplasmatic
   3 H+ [periplasm] + 3 NADPH [cytosol] + Nitrazepam, Benzalin, Neozepam [periplasm] → 7-Amino Nitrozepam [periplasm] + 2 H2O [periplasm] + 3 NADP+ [cytosol]

5. B-Galactosidase (Lactulose), Extracellular, periplasmatic
   H2O + Lactulose → D-Fructose + D-Galactose  (periplasm)

6. Alkaline Phosphatase (Fostamatinib)
   O2 + R788 (Fostamatinib) → CO2 + H+ + phosphate + R406  (cytosol)
   Genes: 1120974.3.3071.peg or 1120974.3.910.peg

7. Pyrimidine-Nucleoside Phosphorylase (Brivudine)
   2 Brivudine + O2 + 2 phosphate → 2 (E)-5-(2-Bromovinyl)Uracil + 2 alpha-D-Ribose 1-phosphate  (cytosol)
   Genes: 1120974.3.1934_17.peg

8. Pyrimidine-Nucleoside Phosphorylase (Sorivudine)
   phosphate + Sorivudine → (E)-5-(2-Bromovinyl)Uracil + alpha-D-Ribose 1-phosphate  (cytosol)
   Genes: 1120974.3.1934_17.peg

9. 1-hydroxy S-ibuprofen beta-glucuronidase  extracellular, periplasmatic
   1-hydroxy S-ibuprofen-glucuronide + H2O → 1-hydroxy S-ibuprofen + D-glucuronate + H+  (periplasm)

10. 1-OH-midazolam-glucuronide beta-glucuronidase  extracellular, periplasmatic
   1-OH-midazolam-glucuronide + H2O → 1-OH-midazolam + D-glucuronate  (periplasm)

11. 2-hydroxy-atorvastatin-acyl-glucuronide beta-glucuronidase  extracellular, periplasmatic
   2-hydroxy-atorvastatin-acyl-glucuronide + H2O → 2-hydroxy-atorvastatin-acid / ortho-hydroxy-atorvastatin acid + D-glucuronate + H+  (periplasm)

12. 2-hydroxy-atorvastatin-lactone-glucuronide beta-glucuronidase  extracellular, periplasmatic
   2-hydroxy-atorvastatin-lactone-glucuronide + H2O → 2-hydroxy-atorvastatin-lactone / ortho-hydroxy-atorvastatin lactone + D-glucuronate  (periplasm)

13. 2-hydroxy-S-ibuprofen beta-glucuronidase  extracellular, periplasmatic
   2-hydroxy S-ibuprofen-glucuronide + H2O → 2-hydroxy-S-ibuprofen + D-glucuronate + H+  (periplasm)

14. 2-Hydroxy Carbamazepine Glucuronide beta-glucuronidase  extracellular, periplasmatic
   2-Hydroxy Carbamazepine Glucuronide + H2O → 2-Hydroxycarbamazepine + D-glucuronate  (periplasm)

15. 2-Hydroxymetronidazole Glucuronide beta-glucuronidase  extracellular, periplasmatic
   2-Hydroxymetronidazole Glucuronide + H2O → 2-Hydroxymetronidazole + D-glucuronate  (periplasm)

16. 3-hydroxy S-ibuprofen beta-glucuronidase  extracellular, periplasmatic
   3-hydroxy S-ibuprofen-glucuronide + H2O → 3-hydroxy S-ibuprofen + D-glucuronate + H+  (periplasm)

17. 3-Hydroxy Carbamazepine Glucuronide beta-glucuronidase  extracellular, periplasmatic
   3-Hydroxy Carbamazepine Glucuronide + H2O → 3-Hydroxycarbamazepine + D-glucuronate  (periplasm)

18. 3-Hydroxydesloratadine Glucuronide beta-glucuronidase  extracellular, periplasmatic
   3-Hydroxydesloratadine Glucuronide + H2O → 3-Hydroxydesloratadine + D-glucuronate  (periplasm)

19. 3-Hydroxy N-Desethylamiodarone Glucuronide (3-Hydroxy_MDEA_Glc) (M15) beta-glucuronidase  extracellular, periplasmatic
   3-Hydroxy N-Desethylamiodarone Glucuronide (3-Hydroxy_MDEA_Glc) (M15) + H2O → 3-Hydroxy N-Desethylamiodarone (3-Hydroxy_MDEA) (M8) + D-glucuronate  (periplasm)

20. 3-Hydroxymorphinan O-Glucuronide beta-glucuronidase  extracellular, periplasmatic
   3-Hydroxymorphinan O-Glucuronide + H2O → 3-Hydroxymorphinan + D-glucuronate  (periplasm)

21. 4-Dehydroxytempol 1-O-Glucuronide beta-glucuronidase  extracellular, periplasmatic
   4-Dehydroxytempol 1-O-Glucuronide + H2O → 4-Dehydroxytempol + D-glucuronate + H+  (periplasm)

22. 4-OH-midazolam-glucuronide beta-glucuronidase  extracellular, periplasmatic
   4-OH-midazolam-glucuronide + H2O → 4-OH-midazolam + D-glucuronate  (periplasm)

23. 4-Hydroxydiclofenac Glucuronide beta-glucuronidase  extracellular, periplasmatic
   4-Hydroxydiclofenac Glucuronide + H2O → 4-Hydroxydiclofenac + D-glucuronate + H+  (periplasm)

24. 4-Hydroxybenzyl Ketoprofen Glucuronide beta-glucuronidase  extracellular, periplasmatic
   4-Hydroxybenzyl Ketoprofen Glucuronide + H2O → 4-Hydroxybenzyl Ketoprofen + D-glucuronate + H+  (periplasm)

25. 4-Hydroxy Levamisole Glucuronide beta-glucuronidase  extracellular, periplasmatic
   4-Hydroxy Levamisole Glucuronide + H2O → 4-Hydroxy Levamisole (M1) + D-glucuronate  (periplasm)

26. 4-Hydroxymethamphetamine Glucuronide beta-glucuronidase  extracellular, periplasmatic
   4-Hydroxymethamphetamine Glucuronide + H2O → 4-Hydroxymethamphetamine + D-glucuronate + H+  (periplasm)

27. 4-Hydroxypropranolol Glucuronide beta-glucuronidase  extracellular, periplasmatic
   4-Hydroxypropranolol Glucuronide + H2O → 4-Hydroxypropanolol + D-glucuronate  (periplasm)

28. 4-Hydroxy Triazolam Glucuronide beta-glucuronidase  extracellular, periplasmatic
   4-Hydroxy Triazolam Glucuronide + H2O → 4-Hydroxytriazolam + D-glucuronate  (periplasm)

29. 4-Hydroxyvoriconazole Glucuronide beta-glucuronidase  extracellular, periplasmatic
   4-Hydroxyvoriconazole Glucuronide + H2O → 4-Hydroxyvoriconazole + D-glucuronate + H+  (periplasm)

30. 5-hydroxy-fluvastatin-glucuronide beta-glucuronidase  extracellular, periplasmatic
   5-hydroxy-fluvastatin-glucuronide + H2O → 5-hydroxy-fluvastatin + D-glucuronate  (periplasm)

31. 5-Hydroxy-Sulfapyridine-O-Glucuronide beta-glucuronidase  extracellular, periplasmatic
   5-Hydroxy-Sulfapyridine-O-Glucuronide + H2O → 5-Hydroxy-Sulfapyridine + D-glucuronate + H+  (periplasm)

32. 6-beta-OH-gliclazide-glucuronide beta-glucuronidase  extracellular, periplasmatic
   6-beta-OH-gliclazide-glucuronide + H2O → 6-beta-OH-gliclazide + D-glucuronate  (periplasm)

33. 6-hydroxy-fluvastatin-glucuronide beta-glucuronidase  extracellular, periplasmatic
   6-hydroxy-fluvastatin-glucuronide + H2O → 6-hydroxy-fluvastatin + D-glucuronate  (periplasm)

34. 7-beta-OH-gliclazide beta-glucuronidase  extracellular, periplasmatic
   7-beta-OH-gliclazide-glucuronide + H2O → 7-beta-OH-gliclazide + D-glucuronate  (periplasm)

35. 7-hydroxy-Efavirenz Glucuronide beta-glucuronidase  extracellular, periplasmatic
   7-hydroxy-Efavirenz Glucuronide + H2O → 7-hydroxy-Efavirenz + D-glucuronate + H+  (periplasm)

36. 8 14-Dihydroxyefavirenz Glucuronide beta-glucuronidase  extracellular, periplasmatic
   8,14-Dihydroxyefavirenz Glucuronide + H2O → 8,14-Dihydroxyefavirenz + D-glucuronate + H+  (periplasm)

37. 8-hydroxy-Efavirenz Glucuronide beta-glucuronidase  extracellular, periplasmatic
   8-hydroxy-Efavirenz Glucuronide + H2O → 8-hydroxy-Efavirenz + D-glucuronate + H+  (periplasm)

38. Acetaminophen glucuronide beta-glucuronidase  extracellular, periplasmatic
   Acetaminophen glucuronide + H2O → acetaminophen/ paracetamol + D-glucuronate  (periplasm)

39. Acetaminophen Glucuronide beta-glucuronidase  extracellular, periplasmatic
   Acetaminophen Glucuronide + H2O → acetaminophen/ paracetamol + D-glucuronate  (periplasm)

40. Acetyl 4-Aminobenzoylglycine Glucuronide beta-glucuronidase  extracellular, periplasmatic
   Acetyl 4-Aminobenzoylglycine Glucuronide + H2O → Acetyl 4-Aminobenzoylglycine + D-glucuronate  (periplasm)

41. 4-Hydroxyalprazolam Glucuronide beta-glucuronidase  extracellular, periplasmatic
   4-Hydroxyalprazolam Glucuronide + H2O → 4-Hydroxyalprazolam + D-glucuronate  (periplasm)

42. Alpha-Hydroxyalprazolam Glucuronide beta-glucuronidase  extracellular, periplasmatic
   Alpha-Hydroxyalprazolam Glucuronide + H2O → Alpha-Hydroxyalprazolam + D-glucuronate  (periplasm)

43. Desmethylalfentanil Glucuronide (AM14 Glucuronide) beta-glucuronidase  extracellular, periplasmatic
   Desmethylalfentanil Glucuronide (AM14 Glucuronide) + H2O → Desmethylalfentanil (AM14) + D-glucuronate + H+  (periplasm)

44. AM1c-glucuronide (cyclosporine) beta-glucuronidase  extracellular, periplasmatic
   AM1c-glucuronide (cyclosporine) + H2O → AM1c (cyclosporine) + D-glucuronate  (periplasm)

45. N-(4-Hydroxyphenyl)Propanamide Glucuronide (AM5 Glucuronide) beta-glucuronidase  extracellular, periplasmatic
   N-(4-Hydroxyphenyl)Propanamide Glucuronide (AM5 Glucuronide) + H2O → N-(4-Hydroxyphenyl)Propanamide (AM5) + D-glucuronate + H+  (periplasm)

46. Desmethylnoralfentanil Glucuronide (AM6 Glucuronide) beta-glucuronidase  extracellular, periplasmatic
   Desmethylnoralfentanil Glucuronide (AM6 Glucuronide) + H2O → Desmethylnoralfentanil (AM6) + D-glucuronate + H+  (periplasm)

47. Carboxylamiodarone Glucuronide (M19) beta-glucuronidase  extracellular, periplasmatic
   Carboxylamiodarone Glucuronide (M19) + H2O → Carboxylamiodarone (M12) + D-glucuronate + H+  (periplasm)

48. Amiodarone Glucuronide (M16) beta-glucuronidase  extracellular, periplasmatic
   Amiodarone Glucuronide (M16) + H2O → Amiodarone + D-glucuronate + H+  (periplasm)

49. Amantadine M6 Glucuronide beta-glucuronidase  extracellular, periplasmatic
   Amantadine M6 Glucuronide + H2O → Oxidation Product Of M3 M6 + D-glucuronate  (periplasm)

50. 4-Aminobenzoylglycine Glucuronide beta-glucuronidase  extracellular, periplasmatic
   4-Aminobenzoylglycine Glucuronide + H2O → 4-Aminobenzoylglycine + D-glucuronate  (periplasm)

51. atorvastatin-acyl-glucuronide / G2 beta-glucuronidase  extracellular, periplasmatic
   atorvastatin-acyl-glucuronide / G2 → atorvastatin-lactone + D-glucuronate  (periplasm)

52. atorvastatin-ether-glucuronide -G1 beta-glucuronidase  extracellular, periplasmatic
   atorvastatin-ether-glucuronide -G1 + 2 H2O → atorvastatin-acid + 2 D-glucuronate  (periplasm)

53. atorvastatin-lactone-ether-glucuronide / G3 beta-glucuronidase  extracellular, periplasmatic
   atorvastatin-lactone-ether-glucuronide / G3 + H2O → atorvastatin-lactone + D-glucuronate  (periplasm)

54. Bis-(P-Hydroxy-Phenyl)-Pyridyl-2-Methane Glucuronide beta-glucuronidase  extracellular, periplasmatic
   Bis-(P-Hydroxy-Phenyl)-Pyridyl-2-Methane Glucuronide + H2O → (Bis-(P-Hydroxyphenyl)-Pyridyl-2-Methane + D-glucuronate + H+  (periplasm)

55. BILR M10 beta-glucuronidase  extracellular, periplasmatic
   BILR M10 + H2O → BILR 355 + D-glucuronate + H+  (periplasm)

56. BILR M12 beta-glucuronidase  extracellular, periplasmatic
   BILR M12 + H2O → BILR M7 + D-glucuronate + H+  (periplasm)

57. BILR M15 beta-glucuronidase  extracellular, periplasmatic
   BILR M15 + H2O → BILR M14 + D-glucuronate + H+  (periplasm)

58. BILR M16 beta-glucuronidase  extracellular, periplasmatic
   BILR M16 + H2O → BILR 355 + D-glucuronate + H+  (periplasm)

59. Bosentan Glucuronide beta-glucuronidase  extracellular, periplasmatic
   Bosentan Glucuronide + H2O → Bosentan + D-glucuronate + H+  (periplasm)

60. Benzoic acid glucuronide beta-glucuronidase  extracellular, periplasmatic
   Benzoic Acid Glucuronide + H2O → benzoate + D-glucuronate + H+  (periplasm)

61. S-carboxy ibuprofen beta-glucuronidase  extracellular, periplasmatic
   S-carboxy ibuprofen glucuronide + H2O → S-carboxy ibuprofen + D-glucuronate + H+  (periplasm)

62. Carbamazepine Glucuronide beta-glucuronidase  extracellular, periplasmatic
   Carbamazepine Glucuronide + H2O → Carbamazepine + D-glucuronate  (periplasm)

63. CD6168 Glucuronide beta-glucuronidase  extracellular, periplasmatic
   CD6168 Glucuronide + H2O → CD6168 + D-glucuronate + 2 H+  (periplasm)

64. Chloramphenicol 3-Glucuronide beta-glucuronidase  extracellular, periplasmatic
   Chloramphenicol 3-Glucuronide + H2O → Chloramphenicol + D-glucuronate  (periplasm)

65. Carboxycelecoxib Glucuronide beta-glucuronidase  extracellular, periplasmatic
   Carboxycelecoxib Glucuronide + H2O → Carboxycelecoxib + D-glucuronate + H+  (periplasm)

66. Celecoxib Glucuronide beta-glucuronidase  extracellular, periplasmatic
   Celecoxib Glucuronide + H2O → Celecoxib + D-glucuronate  (periplasm)

67. Clopidogrel Acyl-Beta-D-Glucuronide beta-glucuronidase  extracellular, periplasmatic
   Clopidogrel Acyl-Beta-D-Glucuronide + H2O → Clopidogrel Carboxylic Acid + D-glucuronate  (periplasm)

68. cerivastatin-M1-glucuronide beta-glucuronidase  extracellular, periplasmatic
   cerivastatin-M1-glucuronide + H2O → cerivastatin-M1 + D-glucuronate  (periplasm)

69. cerivastatin-M23-glucuronide beta-glucuronidase  extracellular, periplasmatic
   cerivastatin-M23-glucuronide + H2O → cerivastatin-M23 + D-glucuronate  (periplasm)

70. Deaminated Amiodarone Glucuronide (M14) beta-glucuronidase  extracellular, periplasmatic
   Deaminated Amiodarone Glucuronide (M14) + H2O → Deaminated Amiodarone (M5) + D-glucuronate  (periplasm)

71. Diclofenac Acyl Glucuronide beta-glucuronidase  extracellular, periplasmatic
   Diclofenac Acyl Glucuronide + H2O → Diclofenac + D-glucuronate + H+  (periplasm)

72. Di-N-Desethylamiodarone Glucuronide Conjugate (DDEA_Glc) beta-glucuronidase  extracellular, periplasmatic
   Di-N-Desethylamiodarone Glucuronide Conjugate (DDEA_Glc) + H2O → Di-N-Desethylamiodarone (DDEA) + D-glucuronate  (periplasm)

73. Desmethylastemozole Glucuronide beta-glucuronidase  extracellular, periplasmatic
   Desmethylastemozole Glucuronide + H2O → Desmethylastemizole + D-glucuronate  (periplasm)

74. Digoxin 16-Glucuronide beta-glucuronidase  extracellular, periplasmatic
   Digoxin 16-Glucuronide + H2O → Digoxin + D-glucuronate + H+  (periplasm)

75. Deleobuvir Glucuronide beta-glucuronidase  extracellular, periplasmatic
   Deleobuvir Glucuronide + H2O → Deleobuvir + D-glucuronate + 2 H+  (periplasm)

76. Donepezil Metabolite M11 beta-glucuronidase  extracellular, periplasmatic
   Donepezil Metabolite M11 + H2O → 6-O-Desmethyldonepezil + D-glucuronate  (periplasm)

77. Donepezil Metabolite M12 beta-glucuronidase  extracellular, periplasmatic
   Donepezil Metabolite M12 + H2O → 5-O-Desmethyl Donepezil + D-glucuronate  (periplasm)

78. Donepezil Metabolite M13 beta-glucuronidase  extracellular, periplasmatic
   Donepezil Metabolite M13 + H2O → Donepezil Metabolite M9 + D-glucuronate  (periplasm)

79. Donepezil Metabolite M14 beta-glucuronidase  extracellular, periplasmatic
   Donepezil Metabolite M14 + H2O → Donepezil Metabolite M9 + D-glucuronate  (periplasm)

80. Etravarine Dihydroxylated Glucuronide beta-glucuronidase  extracellular, periplasmatic
   Etravarine Dihydroxylated Glucuronide + H2O → Etravarine Dihydroxylated (M4, M5, M6) + D-glucuronate + H+  (periplasm)

81. Dihydroxyvoriconazole Glucuronide beta-glucuronidase  extracellular, periplasmatic
   Dihydroxyvoriconazole Glucuronide + H2O → Dihydroxyvoriconazole + D-glucuronate + H+  (periplasm)

82. Dextrorphan O-Glucuronide beta-glucuronidase  extracellular, periplasmatic
   Dextrorphan O-Glucuronide + H2O → Dextrorphan + D-glucuronate + H+  (periplasm)

83. Efavirenz Glucuronide beta-glucuronidase  extracellular, periplasmatic
   Efavirenz Glucuronide + H2O → Efavirenz + D-glucuronate + H+  (periplasm)

84. Eltrombopag Glucuronide (M2) beta-glucuronidase  extracellular, periplasmatic
   Eltrombopag Glucuronide (M2) + H2O → Eltrombopag + D-glucuronate + H+  (periplasm)

85. Eltrombopag M4 (Glucuronide Conjugate) beta-glucuronidase  extracellular, periplasmatic
   Eltrombopag M4 (Glucuronide Conjugate) + H2O → D-glucuronate + H+ + Sb_Y (Intermediate Of M4)  (periplasm)

86. Estradiol-17-glucuronide beta-glucuronidase  extracellular, periplasmatic
   17beta-estradiol 3-glucosiduronic acid + H2O → Estradiol c + D-glucuronate + H+  (periplasm)

87. Estriol-16-glucuronide beta-glucuronidase  extracellular, periplasmatic
   16-Glucuronide-estriol + H2O → Estriol c + D-glucuronate + H+  (periplasm)

88. Estrone-3-glucuronide beta-glucuronidase  extracellular, periplasmatic
   estrone 3-glucosiduronic acid + H2O → Estrone cytosol + D-glucuronate + H+  (periplasm)

89. Ezetimibe Glucuronide beta-glucuronidase  extracellular, periplasmatic
   Ezetimibe Glucuronide + H2O → Ezetimibe + D-glucuronate  (periplasm)

90. fluvstatin-glucuronide beta-glucuronidase  extracellular, periplasmatic
   fluvstatin-glucuronide + H2O → fluvastatin + D-glucuronate  (periplasm)

91. des-isopropyl-dihydro-fluvastatin-tetranor-glucuronide beta-glucuronidase  extracellular, periplasmatic
   des-isopropyl-dihydro-fluvastatin-tetranor-glucuronide + H2O → des-isopropyl-dihydro-fluvastatin-tetranor + D-glucuronate  (periplasm)

92. Galantamine Glucuronide beta-glucuronidase  extracellular, periplasmatic
   Galantamine Glucuronide + H2O → D-glucuronate + Galantamine  (periplasm)

93. Gemfibrozil 1-O-Beta-Glucuronide beta-glucuronidase  extracellular, periplasmatic
   Gemfibrozil 1-O-Beta-Glucuronide + H2O → D-glucuronate + Gemfibrozil + H+  (periplasm)

94. M3 Glucuronide beta-glucuronidase  extracellular, periplasmatic
   M3 Glucuronide + H2O → D-glucuronate + Gemfibrozil M3 (Benzoic Acid Metabolite) + H+  (periplasm)

95. M2 Glucuronide beta-glucuronidase  extracellular, periplasmatic
   M2 Glucuronide + H2O → D-glucuronate + Gemfibrozil M2 (Benzyl Alcohol Metabolite) + H+  (periplasm)

96. M1 Glucuronide beta-glucuronidase  extracellular, periplasmatic
   M1 Glucuronide + H2O → D-glucuronate + Gemfibrozil M1 (4-Ring Hydroxylated Metabolite) + H+  (periplasm)

97. glucuronide-thiomethyl-acetaminophen conjugate beta-glucuronidase  extracellular, periplasmatic
   glucuronide-thiomethyl-acetaminophen conjugate + H2O → D-glucuronate + thiomethyl-conjugate-acetaminophen  (periplasm)

98. Hesperetin 3 7-Diglucuronide beta-glucuronidase  extracellular, periplasmatic
   H2O + Hesperetin 3,7-Diglucuronide → D-glucuronate + Hesperetin 3-O-Glucuronide (Aglycone Of Hesperidin)  (periplasm)

99. Hesperetin 3-O-Glucuronide (Aglycone Of Hesperidin) beta-glucuronidase  extracellular, periplasmatic
   H2O + Hesperetin 3-O-Glucuronide (Aglycone Of Hesperidin) → D-glucuronate + Hesperetin  (periplasm)

100. Hesperetin 3 7-Diglucuronide beta-glucuronidase  extracellular, periplasmatic
   H2O + Hesperetin 3,7-Diglucuronide → D-glucuronate + Hesperetin 7-O-Glucuronide (Aglycone Of Hesperidin)  (periplasm)

101. Hesperetin 7-O-Glucuronide (Aglycone Of Hesperidin) beta-glucuronidase  extracellular, periplasmatic
   H2O + Hesperetin 7-O-Glucuronide (Aglycone Of Hesperidin) → D-glucuronate + Hesperetin  (periplasm)

102. Hesperetin 3-O-Glucuronide 7-Sulfate beta-glucuronidase  extracellular, periplasmatic
   H2O + Hesperetin 3-O-Glucuronide 7-Sulfate → D-glucuronate + H+ + Hesperetin 7-O-Sulfate  (periplasm)

103. Hesperetin 7-O-Glucuronide 3-Sulfate beta-glucuronidase  extracellular, periplasmatic
   H2O + Hesperetin 7-O-Glucuronide 3-Sulfate → D-glucuronate + H+ + Hesperetin 3-O-Sulfate  (periplasm)

104. ibuprofen acyl glucuronide beta-glucuronidase  extracellular, periplasmatic
   H2O + ibuprofen acyl glucuronide → D-glucuronate + H+ + ibuprofen-S  (periplasm)

105. Indomethacin Glucuronide beta-glucuronidase  extracellular, periplasmatic
   H2O + Indomethacin Glucuronide → D-glucuronate + H+ + Indomethacin  (periplasm)

106. Indanyl Glucuronide M1 beta-glucuronidase  extracellular, periplasmatic
   H2O + Indanyl Glucuronide M1 → D-glucuronate + H+ + Indinavir  (periplasm)

107. Isosorbide 5-Mononitrate 2-Beta-D-Glucuronide beta-glucuronidase  extracellular, periplasmatic
   H2O + Isosorbide 5-Mononitrate 2-Beta-D-Glucuronide → D-glucuronate + Isosorbide 5-Mononitrate  (periplasm)

108. Beta-2-1 fructan degradation, extracellular, periplasmatic
   2 H2O + Kestose (2 fru, 1 glc inulin-type fructo-oligosaccharide) → 2 D-Fructose + D-glucose  (periplasm)

109. Beta-2-1 fructan degradation, extracellular, periplasmatic
   4 H2O + Kestopentaose (4 fru, 1 glc inulin-type fructo-oligosaccharide) → 4 D-Fructose + D-glucose  (periplasm)

110. Beta-2-1 fructan degradation, extracellular, periplasmatic
   3 H2O + Kestotetraose (3 fru, 1 glc inulin-type fructo-oligosaccharide) → 3 D-Fructose + D-glucose  (periplasm)

111. Ketoprofen Glucuronide beta-glucuronidase  extracellular, periplasmatic
   H2O + Ketoprofen Glucuronide → D-glucuronate + H+ + Ketoprofen (2-(3-Benzoylphenyl)Propionic Acid)  (periplasm)

112. Losartan-N1-glucuronide beta-glucuronidase  extracellular, periplasmatic
   H2O + Losartan-N1-glucuronide → D-glucuronate + H+ + Losartan  (periplasm)

113. Losartan-M4 (glucuronide derivative) beta-glucuronidase  extracellular, periplasmatic
   H2O + Losartan-M4 (glucuronide derivative) → D-glucuronate + H+ + Losartan-E3174/ losartan-M6  (periplasm)

114. Losartan-N2-glucuronide / Losartan-M7 beta-glucuronidase  extracellular, periplasmatic
   H2O + Losartan-N2-glucuronide / Losartan-M7 → D-glucuronate + H+ + Losartan  (periplasm)

115. Midazolam-glucuronide beta-glucuronidase  extracellular, periplasmatic
   H2O + Midazolam-Glucuronide → D-glucuronate + Midazolam  (periplasm)

116. Midazolam Glucuronide beta-glucuronidase  extracellular, periplasmatic
   H2O + Midazolam Glucuronide → D-glucuronate + Midazolam  (periplasm)

117. Misonidazole Glucuronide beta-glucuronidase  extracellular, periplasmatic
   H2O + Misonidazole Glucuronide → D-glucuronate + Misonidazole  (periplasm)

118. Morphine 3-Glucuronide beta-glucuronidase  extracellular, periplasmatic
   H2O + Morphine 3-Glucuronide → D-glucuronate + H+ + Morphine  (periplasm)

119. Morphine 6-Glucuronide beta-glucuronidase  extracellular, periplasmatic
   H2O + Morphine 6-Glucuronide → D-glucuronate + H+ + Morphine  (periplasm)

120. Metronidazole Beta-D-Glucuronide beta-glucuronidase  extracellular, periplasmatic
   H2O + Metronidazole Beta-D-Glucuronide → D-glucuronate + Metronidazole  (periplasm)

121. Nisoldipine (M5) Glucuronide beta-glucuronidase  extracellular, periplasmatic
   H2O + Nisoldipine (M5) Glucuronide → D-glucuronate + H+ + Nisoldipine (M5)  (periplasm)

122. Norverapamil Glucuronide beta-glucuronidase  extracellular, periplasmatic
   H2O + H+ + Norverapamil Glucuronide → D-glucuronate + Norverapamil  (periplasm)

123. N-Hydroxylated Phenacetin Glucuronide beta-glucuronidase  extracellular, periplasmatic
   N-Hydroxylated Phenacetin Glucuronide + H2O → N-Hydroxylated Phenacetin + D-glucuronate  (periplasm)

124. O-Desmethylepigalantamine Glucuronide beta-glucuronidase  extracellular, periplasmatic
   H2O + O-Desmethylepigalantamine Glucuronide → D-glucuronate + O-Desmethylepigalantamine  (periplasm)

125. O-Desmethylgalantamine Glucuronide beta-glucuronidase  extracellular, periplasmatic
   H2O + O-Desmethylgalantamine Glucuronide → D-glucuronate + O-Desmethylgalantamine  (periplasm)

126. Etravarine Monohydroxylated Glucuronide (M7) beta-glucuronidase  extracellular, periplasmatic
   H2O + Etravarine Monohydroxylated Glucuronide (M7) → D-glucuronate + H+ + Etravarine Monohydroxylated (M1, M2, M3)  (periplasm)

127. Phenobarbital O-Glucuronide beta-glucuronidase  extracellular, periplasmatic
   H2O + Phenobarbital O-Glucuronide → D-glucuronate + P-Hydroxyphenobarbital  (periplasm)

128. 3-(3-hydroxyphenyl)propionate glucuronide beta-glucuronidase  extracellular, periplasmatic
   H2O + 3-(3-Hydroxyphenyl)Propionate Glucuronide → D-glucuronate + p-hydroxyphenylpropionic acid  (periplasm)

129. Phenacetin Glucuronide beta-glucuronidase  extracellular, periplasmatic
   H2O + Phenacetin Glucuronide → N-Hydroxylated Phenacetin + D-glucuronate  (periplasm)

130. Probenecid Acyl Beta-D-Glucuronide beta-glucuronidase  extracellular, periplasmatic
   H2O + Probenecid Acyl Beta-D-Glucuronide → D-glucuronate + H+ + Probenecid  (periplasm)

131. Prontosil Glucuronide beta-glucuronidase  extracellular, periplasmatic
   H2O + Prontosil Glucuronide → D-glucuronate + Prontosil  (periplasm)

132. Propranolol Glucuronide beta-glucuronidase  extracellular, periplasmatic
   H2O + Propranolol Glucuronide → D-glucuronate + Propranolol  (periplasm)

133. Paroxetine Mii Glucuronide beta-glucuronidase  extracellular, periplasmatic
   H2O + Paroxetine Mii Glucuronide → D-glucuronate + H+ + Paroxetine Mii  (periplasm)

134. Paroxetine Mi Glucuronide beta-glucuronidase  extracellular, periplasmatic
   H2O + Paroxetine Mi Glucuronide → D-glucuronate + H+ + Paroxetine Mi  (periplasm)

135. pitavastatin-glucuronide beta-glucuronidase  extracellular, periplasmatic
   2 H2O + pitavastatin-glucuronide → 2 D-glucuronate + 2 H+ + pitavastatin  (periplasm)

136. pravastatin glucuronide beta-glucuronidase  extracellular, periplasmatic
   H2O + pravastatin glucuronide → D-glucuronate + pravastatin  (periplasm)

137. Lactam N-Glucuronide Of R406 beta-glucuronidase  extracellular, periplasmatic
   H2O + Lactam N-Glucuronide Of R406 → D-glucuronate + H+ + R406  (periplasm)

138. Glucuronide R529 beta-glucuronidase  extracellular, periplasmatic
   H2O + Glucuronide R529 → D-glucuronate + H+ + R529  (periplasm)

139. Regorafenib-glucuronide beta-glucuronidase  extracellular, periplasmatic
   H2O + regorafenib-N-ß-glucuronide → D-glucuronate + H+ + Regorafenib  (periplasm)

140. Repaglinide Acyl-Beta-D-Glucuronide beta-glucuronidase  extracellular, periplasmatic
   H2O + Repaglinide Acyl-Beta-D-Glucuronide → D-glucuronate + H+ + Repaglinide  (periplasm)

141. SKF 104557 Carbamyl Glucuronide beta-glucuronidase  extracellular, periplasmatic
   H2O + SKF 104557 Carbamyl Glucuronide → CO2 + D-glucuronate + H+ + SKF 104557 (N-Despropyl Ropinirole)  (periplasm)

142. SKF 96990 Glucuronide beta-glucuronidase  extracellular, periplasmatic
   H2O + SKF 96990 Glucuronide → D-glucuronate + SKF 96990  (periplasm)

143. SKF 89124 Glucuronide beta-glucuronidase  extracellular, periplasmatic
   H2O + SKF 89124 Glucuronide → D-glucuronate + Hydroxy Ropinirole  (periplasm)

144. rosuvastatin-glucuronide beta-glucuronidase  extracellular, periplasmatic
   2 H2O + rosuvastatin-glucuronide → 2 D-glucuronate + 2 H+ + rosuvastatin  (periplasm)

145. SCH 488128 beta-glucuronidase  extracellular, periplasmatic
   H2O + SCH 488128 → Ezetimibe + D-glucuronate  (periplasm)

146. SCH 57871 Glucuronide beta-glucuronidase  extracellular, periplasmatic
   H2O + SCH 57871 Glucuronide → D-glucuronate + SCH 57871  (periplasm)

147. Nw 1689 Acyl Glucuronide beta-glucuronidase  extracellular, periplasmatic
   H2O + Nw 1689 Acyl Glucuronide → D-glucuronate + H+ + Nw 1689 (N-Dealkylated Safinamide)  (periplasm)

148. Sulfathiazole Glucuronide beta-glucuronidase  extracellular, periplasmatic
   H2O + Sulfathiazole Glucuronide → D-glucuronate + Sulfathiazole  (periplasm)

149. simvastatin-acyl-glucuronide beta-glucuronidase  extracellular, periplasmatic
   H2O + simvastatin-acyl-glucuronide → D-glucuronate + H+ + simvastatin dihydroxy acid form  (periplasm)

150. 2-Sulfamoylacetylphenol Glucuronide beta-glucuronidase  extracellular, periplasmatic
   H2O + 2-Sulfamoylacetylphenol Glucuronide → D-glucuronate + H+ + 2-Sulfamoylacetylphenol  (periplasm)

151. SN38 glucuronide beta-glucuronidase  extracellular, periplasmatic
   H2O + SN38 glucuronide → D-glucuronate + H+ + SN-38  (periplasm)

152. Sulfinpyrazone Glucuronide beta-glucuronidase  extracellular, periplasmatic
   H2O + Sulfinpyrazone Glucuronide → D-glucuronate + Sulfinpyrazone  (periplasm)

153. Sulfinpyrazone Sulfone Glucuronide beta-glucuronidase  extracellular, periplasmatic
   H2O + Sulfinpyrazone Sulfone Glucuronide → D-glucuronate + Sulfinpyrazone Sulfone  (periplasm)

154. Sitagliptin M3 (Ether Glucuronide Conjugate Of A Hydroxylated Derivative) beta-glucuronidase  extracellular, periplasmatic
   H2O + Sitagliptin M3 (Ether Glucuronide Conjugate Of A Hydroxylated Derivative) → D-glucuronate + Sitagliptin  (periplasm)

155. Sitagliptin M4 (N-Carbomyl Glucuronide Conjugate) beta-glucuronidase  extracellular, periplasmatic
   H2O + H+ + Sitagliptin M4 (N-Carbomyl Glucuronide Conjugate) → CO2 + D-glucuronate + Sitagliptin  (periplasm)

156. S-4-Hydroxywarfarin Glucuronate beta-glucuronidase  extracellular, periplasmatic
   S-4-Hydroxywarfarin Glucuronate + H2O → S-4-Hydroxywarfarin + D-glucuronate + 2 H+  (periplasm)

157. S-6-Hydroxywarfarin Glucuronate beta-glucuronidase  extracellular, periplasmatic
   S-6-Hydroxywarfarin Glucuronate + H2O → S-6-Hydroxywarfarin + D-glucuronate + 2 H+  (periplasm)

158. N-(2-Methyl-3-Chlorophenyl)-Anthranilic Acid beta-glucuronidase  extracellular, periplasmatic
   H2O + N-(2-Methyl-3-Chlorophenyl)-Anthranilic Acid → D-glucuronate + H+ + Tolfenamic Acid  (periplasm)

159. Troglitazone Glucuronide beta-glucuronidase  extracellular, periplasmatic
   H2O + Troglitazone Glucuronide → D-glucuronate + Troglitazone  (periplasm)

160. N-(2-Hydroxymethyl-3-Chlorophenyl)-Anthranilic Acid beta-glucuronidase  extracellular, periplasmatic
   H2O + N-(2-Hydroxymethyl-3-Chlorophenyl)-Anthranilic Acid → D-glucuronate + H+ + Tolfenamic Acid 2  (periplasm)

161. N-(2-Hydroxymethyl-3-Chloro-4-Hydroxyphenyl)-Anthranilic Acid beta-glucuronidase  extracellular, periplasmatic
   H2O + N-(2-Hydroxymethyl-3-Chloro-4-Hydroxyphenyl)-Anthranilic Acid → D-glucuronate + H+ + Tolfenamic Acid 2A  (periplasm)

162. N-(2-Formyl-3-Chlorophenyl) Anthranilic Acid beta-glucuronidase  extracellular, periplasmatic
   H2O + N-(2-Formyl-3-Chlorophenyl) Anthranilic Acid → D-glucuronate + H+ + Tolfenamic Acid 3  (periplasm)

163. Tolfenamic Acid M4A beta-glucuronidase  extracellular, periplasmatic
   H2O + Tolfenamic Acid M4A → D-glucuronate + H+ + Tolfenamic Acid 1A  (periplasm)

164. N-(2-Methyl-3- Chloro-4-Hydroxyphenyl)-Anthranilic Acid beta-glucuronidase  extracellular, periplasmatic
   H2O + N-(2-Methyl-3- Chloro-4-Hydroxyphenyl)-Anthranilic Acid → D-glucuronate + H+ + Tolfenamic Acid 1A  (periplasm)

165. Tolfenamic Acid M5A beta-glucuronidase  extracellular, periplasmatic
   H2O + Tolfenamic Acid M5A → D-glucuronate + Tolfenamic Acid 1B  (periplasm)

166. Tolfenamic Acid M5B beta-glucuronidase  extracellular, periplasmatic
   H2O + Tolfenamic Acid M5B → D-glucuronate + N-(2-Methyl-3-Chloro-5-Hydroxyphenyl)-Anthranilic Acid  (periplasm)

167. N-(2-Methyl-3-Chloro-5-Hydroxyphenyl)-Anthranilic Acid beta-glucuronidase  extracellular, periplasmatic
   H2O + N-(2-Methyl-3-Chloro-5-Hydroxyphenyl)-Anthranilic Acid → D-glucuronate + H+ + Tolfenamic Acid 1B  (periplasm)

168. N-(2-Carboxy-3-Chlorophenyl)-Anthranilic Acid beta-glucuronidase  extracellular, periplasmatic
   H2O + N-(2-Carboxy-3-Chlorophenyl)-Anthranilic Acid → D-glucuronate + H+ + Tolfenamic Acid 4  (periplasm)

169. N-(2-Methyl-3-Chloro-4-Metoxyphenyl)-Anthranilic Acid beta-glucuronidase  extracellular, periplasmatic
   H2O + N-(2-Methyl-3-Chloro-4-Metoxyphenyl)-Anthranilic Acid → D-glucuronate + H+ + Tolfenamic Acid 1X  (periplasm)

170. Telmisartan Glucuronide beta-glucuronidase  extracellular, periplasmatic
   H2O + Telmisartan Glucuronide → D-glucuronate + H+ + Telmisartan  (periplasm)

171. Tolcapone N-Acetyl Amino Glucuronide beta-glucuronidase  extracellular, periplasmatic
   H2O + Tolcapone N-Acetyl Amino Glucuronide → D-glucuronate + Tolcapone N-Acetyl Amino Metabolite  (periplasm)

172. Tolcapone Amine Glucuronide beta-glucuronidase  extracellular, periplasmatic
   H2O + Tolcapone Amine Glucuronide → D-glucuronate + Tolcapone Amine Derivative  (periplasm)

173. Tolcapone 3-Beta-D-Glucuronide beta-glucuronidase  extracellular, periplasmatic
   H2O + Tolcapone 3-Beta-D-Glucuronide → D-glucuronate + Tolcapone  (periplasm)

174. Tempol 1-O-Glucuronide And 4-O-Glucoside beta-glucuronidase  extracellular, periplasmatic
   H2O + Tempol 1-O-Glucuronide And 4-O-Glucoside → D-glucuronate + H+ + Tempol 4-O-Glucoside  (periplasm)

175. Tempol 4-O-Glucuronide beta-glucuronidase  extracellular, periplasmatic
   H2O + Tempol 4-O-Glucuronide → D-glucuronate + H+ + Tempol Hydroxylamine  (periplasm)

176. thiomethyl-sulphoxide-acetaminophen-glucuronide beta-glucuronidase  extracellular, periplasmatic
   H2O + thiomethyl-sulphoxide-acetaminophen-glucuronide → D-glucuronate + thiomethyl-sulphoxide-conjugate-acetaminophen  (periplasm)

177. Beta-glucuronidase, heparin degradation, periplasmatic
   H2O + Heparan sulfate degradation product 12 → D-glucuronate + Heparan sulfate degradation product 13  (periplasm)

178. Heparin Lyase I, extracellular, periplasmatic
   2 H2O + heparan sulfate proteoglycan → Glucosamine 2,6-sulfate + 2 H+ + Heparan sulfate degradation product 1 + Heparan sulfate degradation product 2  (periplasm)

179. Xyluglucan degradation, gut microbiota specific, periplasmatic
   1133 H2O + Xyloglucan → 6 L-arabinose + 60 L-fucose + 108 D-Galactose + 600 D-glucose + 360 aldehydo-D-xylose  (periplasm)

180. Glycocholate hydrolysis by bile salt hydrolase (EC 3.5.1.24), periplasmatic
   glycocholate + H2O → Cholate + Glycine + H+  (periplasm)

181. Xylan degradation, assumed extracellular, periplasmatic
   527 H2O + Oat spelt xylan → 528 aldehydo-D-xylose  (periplasm)

182. Alpha-mannan degradation, extracellular, periplasmatic
   139 H2O + Alpha-mannan, yeast, has a MW of about 25000 (PMID: 5461381), equals ~ 140 mannose units. ID according to iMM904 → 140 D-Mannose  (periplasm)

183. 1-hydroxy S-ibuprofen beta-glucuronidase
   1-hydroxy S-ibuprofen-glucuronide + H2O → 1-hydroxy S-ibuprofen + D-glucuronate + H+  (cytosol)
   Genes: 411479.1.3062_56.peg